One subsystem of JX_bin_5_pep (JianfengLiu1/Biohydrogen_GEMs_iMeta), a genome-scale metabolic model of an organism or community that the file does not name: 5 reactions and 8 genes.
The model file names no subsystems; reactions are grouped by the subsystem or pathway that their identifiers have in BiGG, VMH, KEGG or MetaCyc, so a group may be only a fragment of its pathway.

reaction | equation | compartment | EC | gene rule | PMID
2 Methylprop 2 enoyl CoA  2 Methylbut 2 enoyl CoA | Trans-2-Methylbut-2-enoyl-CoA + H2O → (S)-3-Hydroxy-2-methylbutyryl-CoA | cytosol | 4.2.1.17 | JX_bin_5_GM000994 or JX_bin_5_GM001262 or JX_bin_5_GM001714 | -
3 hydroxyacyl CoA dehydrogenase  2 Methylacetoacetyl CoA | (S)-3-Hydroxy-2-methylbutyryl-CoA + Nicotinamide adenine dinucleotide ⇌ 2-Methyl-3-acetoacetyl-CoA + H+ + Nicotinamide adenine dinucleotide - reduced | cytosol | 1.1.1.178, 1.1.1.35 | JX_bin_5_GM000622 or JX_bin_5_GM000977 or JX_bin_5_GM001714 | -
2-Methylacetyl-CoA thiolase | 2-Methyl-3-acetoacetyl-CoA + Coenzyme A → Acetyl-CoA + Propanoyl-CoA | cytosol | 2.3.1.16, 2.3.1.9 | JX_bin_5_GM000613 or JX_bin_5_GM000621 or JX_bin_5_GM001994 | -
2-oxoisovalerate dehydrogenase (acylating; 3-methyl-2-oxobutanoate) | 3-Methyl-2-oxobutanoate + Coenzyme A + Nicotinamide adenine dinucleotide → CO2 + Isobutyryl-CoA + Nicotinamide adenine dinucleotide - reduced | cytosol | 1.2.1.25 | - | -
2-oxoisovalerate dehydrogenase (acylating; 3-methyl-2-oxopentanoate) | (S)-3-Methyl-2-oxopentanoate + Coenzyme A + Nicotinamide adenine dinucleotide → 2-Methylbutanoyl-CoA + CO2 + Nicotinamide adenine dinucleotide - reduced | cytosol | 1.2.1.25 | - | -

Subsystem: Valine, leucine and isoleucine degradation